Sphingolipid metabolism in Lactobacillus delbrueckii subsp. lactis DSM 20072
Subsystem of Lactobacillus delbrueckii subsp. lactis DSM 20072 (Tjmoutinho/Lactobacillus), a genome-scale metabolic model of Lactobacillus delbrueckii subsp. lactis DSM 20072. It holds 3 reactions and 2 genes.
The model file names no subsystems; reactions are grouped by the subsystem or pathway that their identifiers have in BiGG, VMH, KEGG or MetaCyc, so a group may be only a fragment of its pathway.

reaction | equation | compartment | EC | gene rule | PMID
beta-D-Galactosyl-1,4-beta-D-glucosylceramide galactohydrolase | H2O + LacCer ⇌ Galactose + Glucocerebroside | cytosol | 3.2.1.23 | 888027_._3_._peg_._190 | -
beta-D-Galactosyl-1,4-beta-D-glucosylceramide galactohydrolase | H2O + LacCer ⇌ beta D-Galactose + Glucocerebroside | cytosol | 3.2.1.23 | 888027_._3_._peg_._190 | -
Sphingomyelin cholinephosphohydrolase | H2O + Sphingomyelin ⇌ H+ + Ceramide + Phosphocholine | cytosol | 3.1.4.12 | 888027_._3_._peg_._1728 | -

Genes: 888027_._3_._peg_._190, 888027_._3_._peg_._1728